Organism: Shewanella denitrificans (strain OS217 / ATCC BAA-1090 / DSM 15013)
Category: Metabolite Pathway / Metabolic
Propagated by homology from SMP0653532

Summary:
The metabolism of 1-Acyl-sn-glycero-3-phosphoethanolamine compounds represents a tightly coordinated sequence of biosynthetic and degradative processes that connect lipid metabolism with central carbon pathways such as glycolysis. The pathway typically begins with the formation of glycerol 3-phosphate, generated through the NADPH-dependent reduction of dihydroxyacetone phosphate (DHAP) by glycerol-3-phosphate dehydrogenase, linking the lipid pathway to glycolytic intermediates. This glycerol 3-phosphate then serves as a foundational scaffold for phospholipid biosynthesis. In the first acylation step, glycerol-3-phosphate acyltransferase transfers an acyl group from a corresponding acyl-CoA (such as lauroyl-, myristoyl-, or palmitoyl-CoA) to the sn-1 position, producing a lysophosphatidic acid (LysoPA) species. A second acyl chain, typically unsaturated, is added at the sn-2 position by 1-acylglycerol-3-phosphate O-acyltransferase, forming a fully acylated phosphatidic acid (PA). This PA is then activated by CDP-diglyceride synthetase using cytidine triphosphate (CTP) to yield CDP-diacylglycerol (CDP-DG), a key intermediate in the biosynthesis of phospholipids. Through the action of phosphatidylserine synthase, L-serine is incorporated to form phosphatidylserine (PS), which is subsequently decarboxylated by phosphatidylserine decarboxylase to produce phosphatidylethanolamine (PE). This PE can then undergo N-acylation of its ethanolamine headgroup, catalyzed by phospholipase A1, which transfers an additional acyl group (often saturated) from an acyl-CoA to form 1-Acyl-sn-glycero-3-phosphoethanolamine (N-acyl-PE). At this point, the N-acyl-PE molecule may function as a membrane-associated signaling or structural lipid. However, it can also be routed back into central metabolism. Glycerophosphoryl diester phosphodiesterase hydrolyzes the compound to yield 1-acyl-sn-glycerol 3-phosphate, ethanolamine, and a proton. The liberated ethanolamine is further catabolized by ethanolamine ammonia-lyase, which converts it into acetaldehyde and ammonia. Acetaldehyde is then oxidized by acetaldehyde dehydrogenase in the presence of NAD⁺ and Coenzyme A to form acetyl-CoA, a core metabolic intermediate that feeds directly into the TCA cycle or glycolysis via the acetyl-CoA.

Pathway: 2-Acyl-sn-glycero-3-phosphoglycerol (N-C14:0) metabolism (SMP0678358)